Aminoacyl-tRNA biosynthesis - Calothrix sp. PCC 6303
KEGG pathway calt00970
Organism: Calothrix sp. PCC 6303 (Prokaryotes > Bacteria > Cyanobacteriota > Calothrix)
Projected from a reference pathway through KEGG orthologs, so not all of it need apply to this organism.
Class: Genetic Information Processing > Translation

Reactions:
L-Tyrosine => L-Tyrosyl-tRNA(Tyr). ATP + L-Tyrosine + tRNA(Tyr) <=> AMP + Diphosphate + L-Tyrosyl-tRNA(Tyr) (R02918, EC 6.1.1.1). Catalysed by tyrosyl-tRNA synthetase: Cal6303_5098.
L-Alanine => L-Alanyl-tRNA. ATP + L-Alanine + tRNA(Ala) <=> AMP + Diphosphate + L-Alanyl-tRNA (R03038, EC 6.1.1.7). Catalysed by alanyl-tRNA synthetase: Cal6303_0888.
L-Arginine => L-Arginyl-tRNA(Arg). ATP + L-Arginine + tRNA(Arg) <=> AMP + Diphosphate + L-Arginyl-tRNA(Arg) (R03646, EC 6.1.1.19). Catalysed by arginyl-tRNA synthetase: Cal6303_3751.
L-Asparagine => L-Asparaginyl-tRNA(Asn). ATP + L-Asparagine + tRNA(Asn) <=> AMP + Diphosphate + L-Asparaginyl-tRNA(Asn) (R03648, EC 6.1.1.22). Catalysed by asparaginyl-tRNA synthetase: Cal6303_0513.
L-Asparaginyl-tRNA(Asn) => L-Aspartyl-tRNA(Asn). L-Asparaginyl-tRNA(Asn) + L-Glutamate + Orthophosphate + ADP <=> L-Aspartyl-tRNA(Asn) + L-Glutamine + ATP + H2O (R04212, EC 6.3.5.6). Catalysed by aspartyl-tRNA(Asn)/glutamyl-tRNA(Gln) amidotransferase subunit A: Cal6303_2867; aspartyl-tRNA(Asn)/glutamyl-tRNA(Gln) amidotransferase subunit B: Cal6303_3149; aspartyl-tRNA(Asn)/glutamyl-tRNA(Gln) amidotransferase subunit C: Cal6303_3395.
L-Cysteine => L-Cysteinyl-tRNA(Cys). ATP + L-Cysteine + tRNA(Cys) <=> AMP + Diphosphate + L-Cysteinyl-tRNA(Cys) (R03650, EC 6.1.1.16). Catalysed by cysteinyl-tRNA synthetase: Cal6303_4593.
Glutaminyl-tRNA => L-Glutamyl-tRNA(Gln). Glutaminyl-tRNA + L-Glutamate + Orthophosphate + ADP <=> L-Glutamyl-tRNA(Gln) + L-Glutamine + ATP + H2O (R03905, EC 6.3.5.7). Catalysed by aspartyl-tRNA(Asn)/glutamyl-tRNA(Gln) amidotransferase subunit A: Cal6303_2867; aspartyl-tRNA(Asn)/glutamyl-tRNA(Gln) amidotransferase subunit B: Cal6303_3149; aspartyl-tRNA(Asn)/glutamyl-tRNA(Gln) amidotransferase subunit C: Cal6303_3395.
Glycine => Glycyl-tRNA(Gly). ATP + Glycine + tRNA(Gly) <=> AMP + Diphosphate + Glycyl-tRNA(Gly) (R03654, EC 6.1.1.14). Catalysed by glycyl-tRNA synthetase alpha chain: Cal6303_1593; glycyl-tRNA synthetase beta chain: Cal6303_4748.
L-Histidine => L-Histidyl-tRNA(His). ATP + L-Histidine + tRNA(His) <=> AMP + Diphosphate + L-Histidyl-tRNA(His) (R03655, EC 6.1.1.21). Catalysed by histidyl-tRNA synthetase: Cal6303_2922.
L-Isoleucine => L-Isoleucyl-tRNA(Ile). ATP + L-Isoleucine + tRNA(Ile) <=> AMP + Diphosphate + L-Isoleucyl-tRNA(Ile) (R03656, EC 6.1.1.5). Catalysed by isoleucyl-tRNA synthetase: Cal6303_4247.
L-Leucine => L-Leucyl-tRNA. ATP + L-Leucine + tRNA(Leu) <=> AMP + Diphosphate + L-Leucyl-tRNA (R03657, EC 6.1.1.4). Catalysed by leucyl-tRNA synthetase: Cal6303_4910.
L-Lysine => L-Lysyl-tRNA. ATP + L-Lysine + tRNA(Lys) <=> AMP + Diphosphate + L-Lysyl-tRNA (R03658, EC 6.1.1.6). Catalysed by lysyl-tRNA synthetase, class II: Cal6303_1518.
L-Methionine => L-Methionyl-tRNA. ATP + L-Methionine + tRNA(Met) <=> AMP + Diphosphate + L-Methionyl-tRNA (R03659, EC 6.1.1.10). Catalysed by methionyl-tRNA synthetase: Cal6303_4723.
L-Methionyl-tRNA + 10-Formyltetrahydrofolate <=> Tetrahydrofolate + N-Formylmethionyl-tRNA (R03940, EC 2.1.2.9). Catalysed by methionyl-tRNA formyltransferase: Cal6303_3852.
L-Phenylalanine => L-Phenylalanyl-tRNA(Phe). ATP + L-Phenylalanine + tRNA(Phe) <=> AMP + Diphosphate + L-Phenylalanyl-tRNA(Phe) (R03660, EC 6.1.1.20). Catalysed by phenylalanyl-tRNA synthetase alpha chain: Cal6303_4233; phenylalanyl-tRNA synthetase beta chain: Cal6303_5231.
L-Proline => L-Prolyl-tRNA(Pro). ATP + L-Proline + tRNA(Pro) <=> AMP + Diphosphate + L-Prolyl-tRNA(Pro) (R03661, EC 6.1.1.15). Catalysed by prolyl-tRNA synthetase: Cal6303_0931.
L-Serine => L-Seryl-tRNA(Ser). ATP + L-Serine + tRNA(Ser) <=> AMP + Diphosphate + L-Seryl-tRNA(Ser) (R03662, EC 6.1.1.11). Catalysed by seryl-tRNA synthetase: Cal6303_1737.
L-Threonine => L-Threonyl-tRNA(Thr). ATP + L-Threonine + tRNA(Thr) <=> AMP + Diphosphate + L-Threonyl-tRNA(Thr) (R03663, EC 6.1.1.3). Catalysed by threonyl-tRNA synthetase: Cal6303_0080, Cal6303_4362.
L-Tryptophan => L-Tryptophanyl-tRNA(Trp). ATP + L-Tryptophan + tRNA(Trp) <=> AMP + Diphosphate + L-Tryptophanyl-tRNA(Trp) (R03664, EC 6.1.1.2). Catalysed by tryptophanyl-tRNA synthetase: Cal6303_0879.
L-Valine => L-Valyl-tRNA(Val). ATP + L-Valine + tRNA(Val) <=> AMP + Diphosphate + L-Valyl-tRNA(Val) (R03665, EC 6.1.1.9). Catalysed by valyl-tRNA synthetase: Cal6303_1015.
L-Aspartate => L-Aspartyl-tRNA(Asp). tRNA(Asp) + L-Aspartate + ATP <=> L-Aspartyl-tRNA(Asp) + Diphosphate + AMP (R05577, EC 6.1.1.12). Catalysed by aspartyl-tRNA synthetase: Cal6303_3393.
L-Glutamate => L-Glutamyl-tRNA(Glu). tRNA(Glu) + L-Glutamate + ATP <=> L-Glutamyl-tRNA(Glu) + Diphosphate + AMP (R05578, EC 6.1.1.17). Catalysed by glutamyl-tRNA synthetase: Cal6303_3324.
L-Serine => L-Seryl-tRNA(Sec). ATP + L-Serine + tRNA(Sec) <=> AMP + Diphosphate + L-Seryl-tRNA(Sec) (R08218, EC 6.1.1.11). Catalysed by seryl-tRNA synthetase: Cal6303_1737.

Other genes on the map:
Cal6303_R0020: tRNA-Ala [K14218]
Cal6303_R0003: tRNA-Ala [K14218]
Cal6303_R0015: tRNA-Ala [K14218]
Cal6303_R0009: tRNA-Arg [K14219]
Cal6303_R0043: tRNA-Arg [K14219]
Cal6303_R0023: tRNA-Arg [K14219]
Cal6303_R0044: tRNA-Arg [K14219]
Cal6303_R0011: tRNA-Asn [K14220]
Cal6303_R0025: tRNA-Asp [K14221]
Cal6303_R0029: tRNA-Cys [K14222]
Cal6303_R0021: tRNA-Gln [K14223]
Cal6303_R0050: tRNA-Glu [K14224]
Cal6303_R0028: tRNA-Gly [K14225]
Cal6303_R0051: tRNA-Gly [K14225]
Cal6303_R0052: tRNA-His [K14226]
Cal6303_R0014: tRNA-Ile [K14227]
Cal6303_R0007: tRNA-Leu [K14228]
Cal6303_R0046: tRNA-Leu [K14228]
Cal6303_R0024: tRNA-Leu [K14228]
Cal6303_R0055: tRNA-Leu [K14228]
Cal6303_R0008: tRNA-Lys [K14229]
Cal6303_R0026: tRNA-Lys [K14229]
Cal6303_R0004: tRNA-Met [K14230]
Cal6303_R0001: tRNA-Met [K14230]
Cal6303_R0030: tRNA-Met [K14230]
Cal6303_R0022: tRNA-Phe [K14231]
Cal6303_R0045: tRNA-Pro [K14232]
Cal6303_R0048: tRNA-Pro [K14232]
Cal6303_R0027: tRNA-Pro [K14232]
Cal6303_R0031: tRNA-Ser [K14233]
Cal6303_R0019: tRNA-Ser [K14233]
Cal6303_R0049: tRNA-Ser [K14233]
Cal6303_R0056: tRNA-Ser [K14233]
Cal6303_R0006: tRNA-Thr [K14234]
Cal6303_R0047: tRNA-Thr [K14234]
Cal6303_R0010: tRNA-Thr [K14234]
Cal6303_R0002: tRNA-Trp [K14235]
Cal6303_R0005: tRNA-Tyr [K14236]
Cal6303_R0057: tRNA-Val [K14237]
Cal6303_R0032: tRNA-Val [K14237]
